Aminobenzoate degradation in Burkholderia mallei (strain NCTC 10247)
Subsystem of Path2Models BMID000000140227, a genome-scale metabolic model of Burkholderia mallei (strain NCTC 10247). It holds 20 reactions and 35 genes.
The model assigns no subsystems; reactions are grouped by the KEGG pathway of their KEGG reaction, so a group may be only a fragment of its pathway. Arrows are two-way because the pipeline did not curate directions.

reaction | equation | compartment | EC | gene rule | PMID
MNXR1863_i: (S)-3-Hydroxybutanoyl-CoA hydro-lyase | H2O + crotonoyl-CoA(4-) ⇌ (S)-3-hydroxybutanoyl-CoA(4-) | intracellular | 4.2.1.-, 4.2.1.116, 4.2.1.17, 4.2.1.55 | BMA10247_2730 or BMA10247_3213 or BMA10247_A1899 or MetaCyc_GH97_3681_MONOMER or MetaCyc_GH97_1199_MONOMER or MetaCyc_GH97_2800_MONOMER | -
MNXR60528_i: R07833 | CoA + 3-hydroxy-5- oxohexanoyl-CoA ⇌ acetyl-CoA(4-) + (S)-3-hydroxybutanoyl-CoA(4-) | intracellular | 2.3.1.- | BMA10247_1193 or BMA10247_2915 or BMA10247_A0798 or BMA10247_A1902 | -
MNXR6332_i: 4-Nitrophenyl phosphate phosphohydrolase | H2O + 4-nitrophenyl phosphate ⇌ H(+) + 4-nitrophenolate + phosphate | intracellular | 3.1.3.1, 3.1.3.2, 3.1.3.41 | BMA10247_2265 or BMA10247_2266 or BMA10247_0693 or BMA10247_3086 | -
MNXR17476_i: R07697 | boric acid + phenol ⇌ phenylboronic acid + dioxygen | intracellular | 1.14.-.- | BMA10247_A0029 | -
MNXR16938_i: R06851 | H2O + NADP(+) + benzene-1,2,4-triol ⇌ H(+) + hydroquinone + dioxygen + NADPH | intracellular | 1.14.13.- | BMA10247_0101 or BMA10247_A0563 or BMA10247_A2289 | -
MNXR15996_i: R05265 | 3 H(+) + 2-hydroxy-4-nitrophenolate + dioxygen ⇌ nitrite + H2O + benzene-1,2,4-triol | intracellular | 1.14.-.- | BMA10247_A0029 | -
MNXR17485_i: nitrobenzene 1,2-dioxygenase | H(+) + dioxygen + nitrobenzene ⇌ nitrite + catechol | intracellular | 1.14.-.- | BMA10247_A0029 | -
MNXR6101_i: Anthranilate,NADH:oxygen oxidoreductase (1,2-hydroxylating, deaminating, decarboxylating) | 3 H(+) + NADH(2-) + anthranilate + dioxygen ⇌ CO(2) + NH4(+) + catechol + NAD(+) | intracellular | 1.14.12.1 | BMA10247_A0234 or BMA10247_A0235 or BMA10247_A0236 or BMA10247_A0237 or BMA10247_A0970 or BMA10247_A0982 | -
MNXR5836_i: Anthranilate,NADPH:oxygen oxidoreductase (1,2-hydroxylating, deaminating, decarboxylating) | 3 H(+) + anthranilate + dioxygen + NADPH ⇌ CO(2) + NH4(+) + catechol + NADP(+) | intracellular | 1.14.12.1 | BMA10247_A0234 or BMA10247_A0235 or BMA10247_A0236 or BMA10247_A0237 or BMA10247_A0970 or BMA10247_A0982 | -
MNXR17479_i: aniline dioxygenase | dioxygen + aniline ⇌ NH4(+) + catechol | intracellular | 1.14.-.- | BMA10247_A0029 | -
MNXR9872_i: Nitrile aminohydrolase | 2 H2O + benzonitrile ⇌ NH4(+) + benzoate | intracellular | 3.5.5.1, 3.5.5.5, 3.5.5.7 | BMA10247_2217 | -
MNXR988_i: Benzaldehyde:NAD+ oxidoreductase | H2O + benzaldehyde + NAD(+) ⇌ 2 H(+) + NADH(2-) + benzoate | intracellular | 1.17.1.4, 1.2.1.21, 1.2.1.24, 1.2.1.28, 1.2.1.29, 1.2.1.3, 1.2.1.36, 1.2.1.39, 1.2.1.5, 1.2.1.64, 1.5.1.12 | BMA10247_0094 | -
MNXR59251_i: Benzoyl phosphate phosphohydrolase | H2O + Benzoyl phosphate ⇌ 2 H(+) + benzoate + phosphate | intracellular | 3.6.1.7 | BMA10247_A2235 | -
MNXR9831_i: Acylamide aminohydrolase | H2O + benzamide ⇌ NH4(+) + benzoate | intracellular | 3.5.1.13, 3.5.1.4, 3.5.5.1 | BMA10247_0172 or BMA10247_0381 or BMA10247_A0990 or BMA10247_A2352 | -
MNXR6971_i: benzaldehyde:NADP+ oxidoreductase | H2O + benzaldehyde + NADP(+) ⇌ 2 H(+) + benzoate + NADPH | intracellular | 1.2.1.28, 1.2.1.5, 1.2.1.7 | BMA10247_0094 | -
MNXR5337_i: 4-hydroxybenzaldehyde:NAD+ oxidoreductase | H2O + 4-hydroxybenzaldehyde + NAD(+) ⇌ 2 H(+) + NADH(2-) + 4-hydroxybenzoate | intracellular | 1.17.1.4, 1.2.1.28, 1.2.1.64, 1.2.1.67 | BMA10247_0094 | -
MNXR10055_i: 4-Hydroxybenzaldehyde:NADP+ oxidoreductase | H2O + NADP(+) + 4-hydroxybenzaldehyde ⇌ 2 H(+) + 4-hydroxybenzoate + NADPH | intracellular | 1.2.1.-, 1.2.1.64, 1.2.1.7 | BMA10247_0094 | -
MNXR7078_i: benzoylformate carboxy-lyase (benzaldehyde-forming) | H(+) + phenylglyoxylate ⇌ CO(2) + benzaldehyde | intracellular | 4.1.1.7 | BMA10247_0093 or MetaCyc_GH97_93_MONOMER | -
MNXR15111_i: 4-Hydroxybenzoylformate carboxy-lyase | H(+) + 4-hydroxyphenylglyoxylate ⇌ CO(2) + 4-hydroxybenzaldehyde | intracellular | 4.1.1.7 | BMA10247_0093 or MetaCyc_GH97_93_MONOMER | -
MNXR59847_i: R05420 | H2O + 4-sulfomuconolactone ⇌ H(+) + maleylacetate + HSO(3)(-) | intracellular | 3.1.1.-, 3.1.1.92 | BMA10247_A0332 or BMA10247_A2316 | -

Genes: BMA10247_2730, BMA10247_3213, BMA10247_A1899, MetaCyc_GH97_3681_MONOMER, MetaCyc_GH97_1199_MONOMER, MetaCyc_GH97_2800_MONOMER, BMA10247_0101, BMA10247_A0563, BMA10247_A2289, BMA10247_0094, BMA10247_2265, BMA10247_2266, BMA10247_0693, BMA10247_3086, BMA10247_A0029, BMA10247_A0234, BMA10247_A0235, BMA10247_A0236, BMA10247_A0237, BMA10247_A0970, BMA10247_A0982, BMA10247_A2235, BMA10247_2217, BMA10247_0172, BMA10247_0381, BMA10247_A0990, BMA10247_A2352, BMA10247_0093, MetaCyc_GH97_93_MONOMER, BMA10247_1193, BMA10247_2915, BMA10247_A0798, BMA10247_A1902, BMA10247_A0332, BMA10247_A2316